# De Novo Triacylglycerol Biosynthesis TG(22:1(13Z)/20:3(8Z,11Z,14Z)/22:5(4Z,7Z,10Z,13Z,16Z)) (PW163436)

Organism: Bos taurus
Category: Metabolic
Propagated by homology from PW037787

## Summary
A triglyceride (TG, triacylglycerol, TAG, or triacylglyceride) is an ester derived from glycerol and three fatty acids. Triglycerides are the main constituents of body fat in humans and other animals, as well as vegetable fat. They are also present in the blood to enable the bidirectional transference of adipose fat and blood glucose from the liver, and are a major component of human skin oils. (Wikipedia) De novo biosynthesis of triglycerides is also known as the phosphatidic acid pathway, and it is mainly associated with the liver and adipose tissue. All membrane-localized enzymes are coloured dark green in the image. First, dihydroxyacetone phosphate (or glycerone phosphate) from glycolysis is used by the cytosolic enzyme glycerol-3-phosphate dehydrogenase [NAD(+)] to synthesize sn-glycerol 3-phosphate. Second, the mitochondrial outer membrane enzyme glycerol-3-phosphate acyltransferase esterifies an acyl-group to the sn-1 position of sn-glycerol 3-phosphate to form 1-acyl-sn-glycerol 3-phosphate (lysophosphatidic acid or LPA). The next three steps are localized to the endoplasmic reticulum membrane. The enzyme 1-acyl-sn-glycerol-3-phosphate acyltransferase converts LPA into phosphatidic acid (1,2-diacyl-sn-glycerol 3-phosphate) by esterifying an acyl-group to the sn-2 position of the glycerol backbone. Next, magnesium-dependent phosphatidate phosphatase catalyzes the conversion of phosphatidic acid into diacylglycerol. Last, the enzyme diacylglycerol O-acyltransferase synthesizes triacylglycerol from diacylglycerol and a fatty acyl-CoA.

## Reactions among these elements
1. Dihydroxyacetone phosphate + NADH => Glycerol 3-phosphate + NAD; enzyme: Glycerol-3-phosphate dehydrogenase [NAD(+)], cytoplasmic (GPD1)
2. Erucoyl-CoA + Glycerol 3-phosphate => Coenzyme A + LysoPA(22:1(13Z)/0:0); enzyme: Glycerol-3-phosphate acyltransferase (GNPAT)
3. LysoPA(22:1(13Z)/0:0) + Dihomo-γ-Linolenoyl-CoA => Coenzyme A + PA(22:1(13Z)/20:3(8Z,11Z,14Z)); enzyme: 1-Acyl-sn-glycerol-3-phosphate acyltransferase
4. PA(22:1(13Z)/20:3(8Z,11Z,14Z)) + Water => DG(22:1(13Z)/20:3(8Z,11Z,14Z)/0:0) + Phosphate; enzyme: Phosphatidate phosphatase
5. DG(22:1(13Z)/20:3(8Z,11Z,14Z)/0:0) + Osbondoyl-CoA => TG(22:1(13Z)/20:3(8Z,11Z,14Z)/22:5(4Z,7Z,10Z,13Z,16Z)) + Coenzyme A; enzyme: Diacylglycerol O-acyltransferase

## Proteins
Glycerol-3-phosphate dehydrogenase [NAD(+)], cytoplasmic (GPD1, Q5EA88)

## Metabolites
Coenzyme A; DG(22:1(13Z)/20:3(8Z,11Z,14Z)/0:0); Dihomo-γ-Linolenoyl-CoA; Dihydroxyacetone phosphate; Erucoyl-CoA; Glycerol 3-phosphate; Hydrogen Ion; LysoPA(22:1(13Z)/0:0); NAD; NADH; Osbondoyl-CoA; PA(22:1(13Z)/20:3(8Z,11Z,14Z)); Phosphate; TG(22:1(13Z)/20:3(8Z,11Z,14Z)/22:5(4Z,7Z,10Z,13Z,16Z)); Water